Pyrimidine metabolism in Ligilactobacillus ruminis ATCC 27782
Subsystem of KBase model GCF_000224985.1, a genome-scale metabolic model of Ligilactobacillus ruminis ATCC 27782. It holds 42 reactions and 27 genes.
The model file names no subsystems; reactions are grouped by the subsystem or pathway that their identifiers have in BiGG, VMH, KEGG or MetaCyc, so a group may be only a fragment of its pathway.

- ATP + CMP + H+ <-> ADP + CDP in the cytosol. ATP:CMP phosphotransferase (EC 2.7.4.14, 2.7.4.25), encoded by cmk [LRC_RS06210].
- CDP + trdrd -> H2O + dCDP + trdox in the cytosol. 2'-Deoxycytidine diphosphate:oxidized-thioredoxin 2'-oxidoreductase (EC 1.17.4.1), encoded by nrdE [LRC_RS08065] and nrdI [LRC_RS08070] and nrdF [LRC_RS08060].
- ATP + H+ + dCMP <-> ADP + dCDP in the cytosol. ATP:dCMP phosphotransferase (EC 2.7.4.14, 2.7.4.25), encoded by cmk [LRC_RS06210].
- dCTP + Cytidine <-> CMP + H+ + dCDP in the cytosol. dCTP:cytidine 5'-phosphotransferase (EC 2.7.1.48), encoded by udk [LRC_RS06160].
- Uridine + dCTP <-> H+ + UMP + dCDP in the cytosol. dCTP:uridine 5'-phosphotransferase (EC 2.7.1.48), encoded by udk [LRC_RS06160].
- dATP + Uridine <-> H+ + UMP + dADP in the cytosol. dATP:uridine 5'-phosphotransferase (EC 2.7.1.48), encoded by udk [LRC_RS06160].
- Uridine + TTP <-> H+ + UMP + dTDP in the cytosol. dTTP:uridine 5'-phosphotransferase (EC 2.7.1.48), encoded by udk [LRC_RS06160].
- UTP + Uridine <-> UDP + H+ + UMP in the cytosol. UTP:uridine 5'-phosphotransferase (EC 2.7.1.48), encoded by udk [LRC_RS06160].
- dGTP + Uridine <-> H+ + UMP + dGDP in the cytosol. dGTP:uridine 5'-phosphotransferase (EC 2.7.1.48), encoded by udk [LRC_RS06160].
- GTP + Uridine <-> GDP + H+ + UMP in the cytosol. GTP:uridine 5'-phosphotransferase (EC 2.7.1.48), encoded by udk [LRC_RS06160].
- ATP + Uridine <-> ADP + H+ + UMP in the cytosol. ATP:uridine 5'-phosphotransferase (EC 2.7.1.48), encoded by udk [LRC_RS06160].
- Uridine + dUTP <-> H+ + UMP + dUDP in the cytosol. dUTP:uridine 5'-phosphotransferase (EC 2.7.1.48), encoded by udk [LRC_RS06160].
- ITP + Uridine <-> H+ + IDP + UMP in the cytosol. ITP:uridine 5'-phosphotransferase (EC 2.7.1.48), encoded by udk [LRC_RS06160].
- ITP + Cytidine <-> CMP + H+ + IDP in the cytosol. ITP:cytidine 5'-phosphotransferase (EC 2.7.1.48), encoded by cmk [LRC_RS06210].
- ATP + H+ + UMP -> ADP + UDP in the cytosol. ATP:UMP phosphotransferase (EC 2.7.4.14, 2.7.4.22, 2.7.4.4), no gene assigned.
- dUTP + Cytidine <-> CMP + H+ + dUDP in the cytosol. dUTP:cytidine 5'-phosphotransferase (EC 2.7.1.48), encoded by udk [LRC_RS06160].
- dGTP + Cytidine <-> CMP + H+ + dGDP in the cytosol. dGTP:cytidine 5'-phosphotransferase (EC 2.7.1.48), encoded by udk [LRC_RS06160].
- TTP + Cytidine <-> CMP + H+ + dTDP in the cytosol. dTTP:cytidine 5'-phosphotransferase (EC 2.7.1.48), encoded by udk [LRC_RS06160].
- ATP + H+ + dTMP <-> ADP + dTDP in the cytosol. ATP:dTMP phosphotransferase (EC 2.7.4.12, 2.7.4.13, 2.7.4.9), encoded by tmk [LRC_RS03160].
- dATP + Cytidine <-> CMP + H+ + dADP in the cytosol. dATP:cytidine 5'-phosphotransferase (EC 2.7.1.48), encoded by udk [LRC_RS06160].
- NADPH + H+ + trdox <-> NADP + trdrd in the cytosol. NADPH:oxidized-thioredoxin oxidoreductase (EC 1.6.4.5, 1.8.1.9), encoded by trxB [LRC_RS10105] and LRC_RS07625.
- CTP + trdrd -> H2O + dCTP + trdox in the cytosol. 2'-Deoxyuridine 5'-triphosphate:oxydized-thioredoxin 2'-oxidoreductase (EC 1.17.4.2), encoded by nrdD [LRC_RS04155].
- UTP + trdrd -> H2O + dUTP + trdox in the cytosol. 2'-Deoxyuridine 5'-triphosphate:oxydized-thioredoxin 2'-oxidoreductase (EC 1.17.4.2), encoded by nrdD [LRC_RS04155].
- H2O + dUTP -> PPi + 2 H+ + dUMP in the cytosol. dUTP nucleotidohydrolase (EC 3.6.1.19, 3.6.1.23), encoded by LRC_RS02115.
- ATP + Deoxyuridine <-> ADP + H+ + dUMP in the cytosol. ATP:deoxyuridine 5'-phosphotransferase (EC 2.7.1.21), encoded by LRC_RS07115.
- 5-10-Methylenetetrahydrofolate + dUMP -> dTMP + Dihydrofolate in the cytosol. 5,10-Methylenetetrahydrofolate:dUMP C-methyltransferase (EC 2.1.1.45), encoded by LRC_RS05190.
- ATP + Thymidine <-> ADP + H+ + dTMP in the cytosol. ATP:thymidine 5'-phosphotransferase (EC 2.7.1.21), encoded by LRC_RS07115.
- UDP + trdrd -> H2O + dUDP + trdox in the cytosol. 2'-Deoxyuridine 5'-diphosphate:oxidized-thioredoxin 2'-oxidoreductase (EC 1.17.4.1), encoded by nrdE [LRC_RS08065] and nrdI [LRC_RS08070] and nrdF [LRC_RS08060].
- H2O + H+ + Cytosine -> NH3 + Uracil in the cytosol. Cytosine aminohydrolase (EC 3.5.4.1), encoded by codA [LRC_RS00130].
- Uracil + ribose-5-phosphate -> H2O + Pseudouridine 5'-phosphate in the cytosol. uracil hydro-lyase (adding D-ribose 5-phosphate;pseudouridine-5'-phosphate-forming) (EC 3.2.-.-, 4.2.1.70), encoded by (truA [LRC_RS01630] and truB [LRC_RS05315]) or (LRC_RS04925 and LRC_RS07470 and LRC_RS06240).
- Uracil + PRPP -> PPi + H+ + UMP in the cytosol. UMP:diphosphate phospho-alpha-D-ribosyltransferase (EC 2.4.2.9), encoded by upp [LRC_RS07095] and pyrR [LRC_RS04930].
- H2O + H+ + dCMP -> NH3 + dUMP in the cytosol. dCMP aminohydrolase (EC 3.5.4.12), encoded by LRC_RS06550.
- PRPP + Orotate -> PPi + H+ + Orotidylic acid in the cytosol. Orotidine-5'-phosphate:diphosphate phospho-alpha-D-ribosyl-transferase (EC 2.4.2.10), encoded by pyrE [LRC_RS04965].
- H+ + Orotidylic acid -> CO2 + UMP in the cytosol. orotidine-5'-phosphate carboxy-lyase (UMP-forming) (EC 4.1.1.23), encoded by pyrF [LRC_RS04960].
- H2O + S-Dihydroorotate <-> H+ + N-Carbamoyl-L-aspartate in the cytosol. (S)-Dihydroorotate amidohydrolase (EC 3.5.2.3), encoded by LRC_RS04940.
- GTP + Cytidine <-> GDP + CMP + H+ in the cytosol. GTP:cytidine 5'-phosphotransferase (EC 2.7.1.-, 2.7.1.48), encoded by udk [LRC_RS06160].
- H2O + H+ + 5-Methylcytosine -> NH3 + Thymine in the cytosol. 5-Methylcytosine aminohydrolase (EC 3.5.4.1), encoded by codA [LRC_RS00130].
- H2O + 2 ATP + L-Glutamine + H2CO3 -> 2 ADP + Phosphate + L-Glutamate + 2 H+ + Carbamoylphosphate in the cytosol. hydrogen-carbonate:L-glutamine amido-ligase (ADP-forming, carbamate-phosphorylating) (EC 6.3.5.5), encoded by LRC_RS04945 and carB [LRC_RS04950].
- L-Aspartate + Carbamoylphosphate -> Phosphate + H+ + N-Carbamoyl-L-aspartate in the cytosol. Carbamoyl-phosphate:L-aspartate carbamoyltransferase (EC 2.1.3.2), encoded by LRC_RS04935.
- ATP + Cytidine <-> ADP + CMP + H+ in the cytosol. ATP:cytidine 5'-phosphotransferase (EC 2.7.1.-, 2.7.1.213, 2.7.1.48), encoded by udk [LRC_RS06160].
- UTP + Cytidine <-> UDP + CMP + H+ in the cytosol. UTP:cytidine 5'-phosphotransferase (EC 2.7.1.48), encoded by udk [LRC_RS06160].
- ATP + NH3 + UTP -> ADP + Phosphate + CTP + 2 H+ in the cytosol. UTP:ammonia ligase(ADP-forming) (EC 6.3.4.2), no gene assigned.